A KEGG organism pathway
Organism: Trichosporon asahii var. asahii (Eukaryotes > Fungi > Basidiomycetes > Tremellomycetes)
The steps and any description are KEGG's general ones. This genome's genes are matched to them by orthology.

Reaction sequence 1
1) ADP => dADP. dADP + Thioredoxin disulfide + H2O <=> Thioredoxin + ADP (R02017, EC 1.17.4.1). Catalysed by ribonucleoside-diphosphate reductase subunit M1: A1Q1_04362; ribonucleoside-diphosphate reductase subunit M2: A1Q1_00590, A1Q1_05526.
2) dADP <=> dATP. ATP + dADP <=> ADP + dATP (R01137, EC 2.7.4.6). Catalysed by nucleoside-diphosphate kinase: A1Q1_05912, A1Q1_07685.
3) New starting compound: GDP => dGDP. dGDP + Thioredoxin disulfide + H2O <=> GDP + Thioredoxin (R02019, EC 1.17.4.1). Catalysed by ribonucleoside-diphosphate reductase subunit M1: A1Q1_04362; ribonucleoside-diphosphate reductase subunit M2: A1Q1_00590, A1Q1_05526.
4) dGDP <=> dGTP. ATP + dGDP <=> ADP + dGTP (R01857, EC 2.7.4.6). Catalysed by nucleoside-diphosphate kinase: A1Q1_05912, A1Q1_07685.
5) New starting compound: CDP => dCDP. dCDP + Thioredoxin disulfide + H2O <=> Thioredoxin + CDP (R02024, EC 1.17.4.1). Catalysed by ribonucleoside-diphosphate reductase subunit M1: A1Q1_04362; ribonucleoside-diphosphate reductase subunit M2: A1Q1_00590, A1Q1_05526.
6) dCDP <=> dCTP. ATP + dCDP <=> ADP + dCTP (R02326, EC 2.7.4.6). Catalysed by nucleoside-diphosphate kinase: A1Q1_05912, A1Q1_07685.
7) New starting compound: UDP <=> dUDP. dUDP + Thioredoxin disulfide + H2O <=> Thioredoxin + UDP (R02018, EC 1.17.4.1). Catalysed by ribonucleoside-diphosphate reductase subunit M1: A1Q1_04362; ribonucleoside-diphosphate reductase subunit M2: A1Q1_00590, A1Q1_05526.
8) dUDP <=> dUTP. ATP + dUDP <=> ADP + dUTP (R02331, EC 2.7.4.6). Catalysed by nucleoside-diphosphate kinase: A1Q1_05912, A1Q1_07685.

Reaction sequence 2
1) UDP <=> dUDP. Reaction R02018 (A1Q1_04362, A1Q1_00590, A1Q1_05526), as in step 7 of reaction sequence 1.
2) dUDP <=> dUTP. Reaction R02331 (A1Q1_05912, A1Q1_07685), as in step 8 of reaction sequence 1.
3) dUTP => dUMP. dUTP + H2O <=> dUMP + Diphosphate (R02100, EC 3.6.1.23). Catalysed by dUTP diphosphatase: A1Q1_03526.
4) dUMP => dTMP. dUMP + 5,10-Methylenetetrahydrofolate <=> Dihydrofolate + dTMP (R02101, EC 2.1.1.45). Catalysed by thymidylate synthase: A1Q1_05430.
5) dTMP => dTDP. ATP + dTMP <=> ADP + dTDP (R02094, EC 2.7.4.9). Catalysed by dTMP kinase: A1Q1_06612.
6) dTDP <=> dTTP. ATP + dTDP <=> ADP + dTTP (R02093, EC 2.7.4.6). Catalysed by nucleoside-diphosphate kinase: A1Q1_05912, A1Q1_07685.

Reaction sequence 3
1) IMP => N6-(1,2-Dicarboxyethyl)-AMP. GTP + IMP + L-Aspartate <=> GDP + Orthophosphate + N6-(1,2-Dicarboxyethyl)-AMP (R01135, EC 6.3.4.4). Catalysed by adenylosuccinate synthase: A1Q1_06941.
2) N6-(1,2-Dicarboxyethyl)-AMP => AMP. N6-(1,2-Dicarboxyethyl)-AMP <=> Fumarate + AMP (R01083, EC 4.3.2.2). Catalysed by adenylosuccinate lyase: A1Q1_00831.
3) AMP <=> ADP. ATP + AMP <=> 2 ADP (R00127, EC 2.7.4.3). Catalysed by adenylate kinase: A1Q1_00481; adenylate kinase: A1Q1_03816. Alternatively: Nucleoside triphosphate + AMP <=> NDP + ADP (R00333, EC 2.7.4.10). Catalysed by nucleoside-triphosphate--adenylate kinase: A1Q1_08117.
4) ADP <=> ATP. ATP + NDP <=> ADP + Nucleoside triphosphate (R00331, EC 2.7.4.6). Catalysed by nucleoside-diphosphate kinase: A1Q1_05912, A1Q1_07685.

Reaction sequence 4
1) IMP => Xanthosine 5'-phosphate. IMP + NAD+ + H2O <=> Xanthosine 5'-phosphate + NADH + H+ (R01130, EC 1.1.1.205). Catalysed by IMP dehydrogenase: A1Q1_08173.
2) Xanthosine 5'-phosphate => GMP. ATP + Xanthosine 5'-phosphate + Ammonia <=> AMP + Diphosphate + GMP (R01230, EC 6.3.5.2). Catalysed by GMP synthase (glutamine-hydrolysing): A1Q1_00192. Alternatively: ATP + Xanthosine 5'-phosphate + L-Glutamine + H2O <=> AMP + Diphosphate + GMP + L-Glutamate (R01231, EC 6.3.5.2). Catalysed by GMP synthase (glutamine-hydrolysing): A1Q1_00192.
3) GMP <=> GDP. ATP + GMP <=> ADP + GDP (R00332, EC 2.7.4.8). Catalysed by guanylate kinase: A1Q1_00915.
4) GDP <=> GTP. ATP + GDP <=> ADP + GTP (R00330, EC 2.7.4.6). Catalysed by nucleoside-diphosphate kinase: A1Q1_05912, A1Q1_07685.

Reaction sequence 5
1) UMP <=> UDP. ATP + UMP <=> ADP + UDP (R00158, EC 2.7.4.14). Catalysed by UMP-CMP kinase: A1Q1_04436.
2) UDP <=> UTP. ATP + UDP <=> ADP + UTP (R00156, EC 2.7.4.6). Catalysed by nucleoside-diphosphate kinase: A1Q1_05912, A1Q1_07685.
3) UTP => CTP. ATP + UTP + Ammonia <=> ADP + Orthophosphate + CTP (R00571, EC 6.3.4.2). Catalysed by CTP synthase: A1Q1_02687. Alternatively: ATP + UTP + L-Glutamine + H2O <=> ADP + Orthophosphate + CTP + L-Glutamate (R00573, EC 6.3.4.2). Catalysed by CTP synthase: A1Q1_02687.
4) CTP <=> CDP. ATP + CDP <=> ADP + CTP (R00570, EC 2.7.4.6). Catalysed by nucleoside-diphosphate kinase: A1Q1_05912, A1Q1_07685.

Reaction sequence 6 (genes listed for only part of it)
1) GMP => Guanosine. GMP + H2O <=> Guanosine + Orthophosphate (R01227, EC 3.1.3.5). Catalysed by 5'-nucleotidase: A1Q1_04353.
2) Guanosine <=> Guanine. Reaction R02147. No gene is listed for this step.
3) Guanine => Xanthine. Guanine + H2O <=> Xanthine + Ammonia (R01676, EC 3.5.4.3). Catalysed by guanine deaminase: A1Q1_03405.
4) Xanthine => Urate. Reaction R02103 or R02107. No gene is listed for this step.

Further reactions
- AMP => IMP. AMP + H2O <=> IMP + Ammonia (R00181, EC 3.5.4.6). Catalysed by AMP deaminase: A1Q1_00494.
- IMP => Inosine. IMP + H2O <=> Inosine + Orthophosphate (R01126, EC 3.1.3.5). Catalysed by 5'-nucleotidase: A1Q1_04353.
- AMP => Adenosine. AMP + H2O <=> Adenosine + Orthophosphate (R00183, EC 3.1.3.5). Catalysed by 5'-nucleotidase: A1Q1_04353.
- ADP => AMP. ADP + H2O <=> AMP + Orthophosphate (R00122, EC 3.6.1.5). Catalysed by Golgi apyrase: A1Q1_04439.
- Adenine <=> AMP. AMP + Diphosphate <=> Adenine + 5-Phospho-alpha-D-ribose 1-diphosphate (R00190, EC 2.4.2.7). Catalysed by adenine phosphoribosyltransferase: A1Q1_07730.
- GDP => GMP. GDP + H2O <=> GMP + Orthophosphate (R00328, EC 3.6.1.5). Catalysed by Golgi apyrase: A1Q1_04439.
- dGMP => Deoxyguanosine. dGMP + H2O <=> Deoxyguanosine + Orthophosphate (R01968, EC 3.1.3.5, 3.1.3.89). Catalysed by 5'-nucleotidase: A1Q1_04353; 5'-deoxynucleotidase: A1Q1_02187.
- dGMP <=> dGDP. ATP + dGMP <=> ADP + dGDP (R02090, EC 2.7.4.8). Catalysed by guanylate kinase: A1Q1_00915.
- CDP => CMP. CDP + H2O <=> CMP + Orthophosphate (R00514, EC 3.6.1.5). Catalysed by Golgi apyrase: A1Q1_04439.
- Cytosine => Uracil. Cytosine + H2O <=> Uracil + Ammonia (R00974, EC 3.5.4.1). Catalysed by cytosine/creatinine deaminase: A1Q1_03178.
- Uracil => UMP. UMP + Diphosphate <=> Uracil + 5-Phospho-alpha-D-ribose 1-diphosphate (R00966, EC 2.4.2.9). Catalysed by uracil phosphoribosyltransferase: A1Q1_06810.
- UMP => Uridine. UMP + H2O <=> Uridine + Orthophosphate (R00963, EC 3.1.3.5). Catalysed by 5'-nucleotidase: A1Q1_04353.
- Uridine => UMP. ATP + Uridine <=> ADP + UMP (R00964, EC 2.7.1.48). Catalysed by uridine kinase: A1Q1_01996, A1Q1_06668.
- Uridine => UMP. GTP + Uridine <=> GDP + UMP (R00968, EC 2.7.1.48). Catalysed by uridine kinase: A1Q1_01996, A1Q1_06668.
- CMP => Cytidine. CMP + H2O <=> Cytidine + Orthophosphate (R00511, EC 3.1.3.5). Catalysed by 5'-nucleotidase: A1Q1_04353.
- Cytidine => CMP. ATP + Cytidine <=> ADP + CMP (R00513, EC 2.7.1.48). Catalysed by uridine kinase: A1Q1_01996, A1Q1_06668.
- CMP <=> CDP. ATP + CMP <=> ADP + CDP (R00512, EC 2.7.4.14). Catalysed by UMP-CMP kinase: A1Q1_04436.
- Cytidine => CMP. GTP + Cytidine <=> GDP + CMP (R00517, EC 2.7.1.48). Catalysed by uridine kinase: A1Q1_01996, A1Q1_06668.
- dCMP => dUMP. dCMP + H2O <=> dUMP + Ammonia (R01663, EC 3.5.4.12). Catalysed by dCMP deaminase: A1Q1_05150.
- dUMP => dUDP. ATP + dUMP <=> ADP + dUDP (R02098, EC 2.7.4.9). Catalysed by dTMP kinase: A1Q1_06612.
- dUMP => Deoxyuridine. dUMP + H2O <=> Deoxyuridine + Orthophosphate (R02102, EC 3.1.3.5, 3.1.3.89). Catalysed by 5'-nucleotidase: A1Q1_04353; 5'-deoxynucleotidase: A1Q1_02187.
- dCMP => Deoxycytidine. dCMP + H2O <=> Deoxycytidine + Orthophosphate (R01664, EC 3.1.3.5, 3.1.3.89). Catalysed by 5'-nucleotidase: A1Q1_04353; 5'-deoxynucleotidase: A1Q1_02187.
- dCMP <=> dCDP. ATP + dCMP <=> ADP + dCDP (R01665, EC 2.7.4.14). Catalysed by UMP-CMP kinase: A1Q1_04436.
- dTMP => Thymidine. dTMP + H2O <=> Thymidine + Orthophosphate (R01569, EC 3.1.3.5, 3.1.3.89). Catalysed by 5'-nucleotidase: A1Q1_04353; 5'-deoxynucleotidase: A1Q1_02187.
- dTDP => dTMP. dTDP + H2O <=> dTMP + Orthophosphate (R02092, EC 3.6.1.5). Catalysed by Golgi apyrase: A1Q1_04439.
- dTTP => dTDP. dTTP + H2O <=> dTDP + Orthophosphate (R02095, EC 3.6.1.5). Catalysed by Golgi apyrase: A1Q1_04439.
- Adenosine <=> AMP. ATP + Adenosine <=> ADP + AMP (R00185, EC 2.7.1.20). Catalysed by adenosine kinase: A1Q1_01760, A1Q1_06839, A1Q1_06840.
- Xanthosine 5'-phosphate => Xanthosine. Xanthosine 5'-phosphate + H2O <=> Xanthosine + Orthophosphate (R02719, EC 3.1.3.5). Catalysed by 5'-nucleotidase: A1Q1_04353.
- ATP => ADP. ATP + H2O <=> ADP + Orthophosphate (R00086, EC 3.6.1.5). Catalysed by Golgi apyrase: A1Q1_04439.
- GTP => GDP. GTP + H2O <=> GDP + Orthophosphate (R00335, EC 3.6.1.5). Catalysed by Golgi apyrase: A1Q1_04439.
- UTP => UDP. UTP + H2O <=> UDP + Orthophosphate (R00159, EC 3.6.1.5). Catalysed by Golgi apyrase: A1Q1_04439.
- CTP => CDP. CTP + H2O <=> CDP + Orthophosphate (R00569, EC 3.6.1.5). Catalysed by Golgi apyrase: A1Q1_04439.
- XTP => Xanthosine 5'-phosphate. XTP + H2O <=> Xanthosine 5'-phosphate + Diphosphate (R02720, EC 3.6.1.66). Catalysed by XTP/dITP diphosphohydrolase: A1Q1_00822.
- dIDP <=> dITP. ATP + dIDP <=> ADP + dITP (R03530, EC 2.7.4.6). Catalysed by nucleoside-diphosphate kinase: A1Q1_05912, A1Q1_07685.
- dITP => 2'-Deoxyinosine 5'-phosphate. dITP + H2O <=> 2'-Deoxyinosine 5'-phosphate + Diphosphate (R03531, EC 3.6.1.66). Catalysed by XTP/dITP diphosphohydrolase: A1Q1_00822.
- 2'-Deoxyinosine 5'-phosphate => Deoxyinosine. 2'-Deoxyinosine 5'-phosphate + H2O <=> Deoxyinosine + Orthophosphate (R12958, EC 3.1.3.5, 3.1.3.89). Catalysed by 5'-nucleotidase: A1Q1_04353; 5'-deoxynucleotidase: A1Q1_02187.
- ITP => IDP. ITP + H2O <=> IDP + Orthophosphate (R00719, EC 3.6.1.5). Catalysed by Golgi apyrase: A1Q1_04439.
- IDP <=> ITP. ATP + IDP <=> ADP + ITP (R00722, EC 2.7.4.6). Catalysed by nucleoside-diphosphate kinase: A1Q1_05912, A1Q1_07685.
- IDP => IMP. IDP + H2O <=> IMP + Orthophosphate (R00961, EC 3.6.1.5). Catalysed by Golgi apyrase: A1Q1_04439.
- dAMP <=> dADP. ATP + dAMP <=> ADP + dADP (R01547, EC 2.7.4.3). Catalysed by adenylate kinase: A1Q1_00481; adenylate kinase: A1Q1_03816.
- dAMP => Deoxyadenosine. dAMP + H2O <=> Deoxyadenosine + Orthophosphate (R02088, EC 3.1.3.5, 3.1.3.89). Catalysed by 5'-nucleotidase: A1Q1_04353; 5'-deoxynucleotidase: A1Q1_02187.

Name of this pathway: Nucleotide metabolism - Trichosporon asahii var. asahii
KEGG pathway tasa01232
Class: Pathway map

Modules complete in this genome
- Adenine ribonucleotide biosynthesis, IMP => ADP,ATP (M00049)
- Guanine ribonucleotide biosynthesis, IMP => GDP,GTP (M00050)
- Pyrimidine ribonucleotide biosynthesis, UMP => UDP/UTP,CDP/CTP (M00052)
- Deoxyribonucleotide biosynthesis, ADP/GDP/CDP/UDP => dATP/dGTP/dCTP/dUTP (M00053)
- Pyrimidine deoxyribonucleotide biosynthesis, UDP => dTTP (M00938)
